# De Novo Triacylglycerol Biosynthesis TG(22:1(13Z)/18:0/22:5(4Z,7Z,10Z,13Z,16Z)) (SMP0172272, PW173941)

Organism: Rattus norvegicus
Category: Metabolite Pathway / Metabolic
Propagated by homology from SMP0023448

## Summary
A triglyceride (TG, triacylglycerol, TAG, or triacylglyceride) is an ester derived from glycerol and three fatty acids. Triglycerides are the main constituents of body fat in humans and other animals, as well as vegetable fat. They are also present in the blood to enable the bidirectional transference of adipose fat and blood glucose from the liver, and are a major component of human skin oils. (Wikipedia) De novo biosynthesis of triglycerides is also known as the phosphatidic acid pathway, and it is mainly associated with the liver and adipose tissue. All membrane-localized enzymes are coloured dark green in the image. First, dihydroxyacetone phosphate (or glycerone phosphate) from glycolysis is used by the cytosolic enzyme glycerol-3-phosphate dehydrogenase [NAD(+)] to synthesize sn-glycerol 3-phosphate. Second, the mitochondrial outer membrane enzyme glycerol-3-phosphate acyltransferase esterifies an acyl-group to the sn-1 position of sn-glycerol 3-phosphate to form 1-acyl-sn-glycerol 3-phosphate (lysophosphatidic acid or LPA). The next three steps are localized to the endoplasmic reticulum membrane. The enzyme 1-acyl-sn-glycerol-3-phosphate acyltransferase converts LPA into phosphatidic acid (1,2-diacyl-sn-glycerol 3-phosphate) by esterifying an acyl-group to the sn-2 position of the glycerol backbone. Next, magnesium-dependent phosphatidate phosphatase catalyzes the conversion of phosphatidic acid into diacylglycerol. Last, the enzyme diacylglycerol O-acyltransferase synthesizes triacylglycerol from diacylglycerol and a fatty acyl-CoA.

## Proteins
Glycerol-3-phosphate dehydrogenase [NAD(+)], cytoplasmic (Gpd1, Q5I0F4)

## Metabolites
Coenzyme A; DG(22:1(13Z)/18:0/0:0); Dihydroxyacetone phosphate; Erucoyl-CoA; Glycerol 3-phosphate; Hydrogen Ion; LysoPA(22:1(13Z)/0:0); NAD; NADH; Osbondoyl-CoA; PA(22:1(13Z)/18:0); Phosphate; Stearoyl-CoA; TG(22:1(13Z)/18:0/22:5(4Z,7Z,10Z,13Z,16Z)); Water

## Reactions among these elements
1. Dihydroxyacetone phosphate + NADH => Glycerol 3-phosphate + NAD; catalyst: Glycerol-3-phosphate dehydrogenase [NAD(+)], cytoplasmic
2. Erucoyl-CoA + Glycerol 3-phosphate => Coenzyme A + LysoPA(22:1(13Z)/0:0); catalyst: Glycerol-3-phosphate acyltransferase (Gpat2)
3. LysoPA(22:1(13Z)/0:0) + Stearoyl-CoA => Coenzyme A + PA(22:1(13Z)/18:0); catalyst: 1-Acyl-sn-glycerol-3-phosphate acyltransferase
4. PA(22:1(13Z)/18:0) + Water => DG(22:1(13Z)/18:0/0:0) + Phosphate; catalyst: Phosphatidate phosphatase
5. DG(22:1(13Z)/18:0/0:0) + Osbondoyl-CoA => TG(22:1(13Z)/18:0/22:5(4Z,7Z,10Z,13Z,16Z)) + Coenzyme A; catalyst: Diacylglycerol O-acyltransferase

## References
PMID 15057822, PMID 22673903